A KEGG organism pathway
Organism: Burkholderia mallei 23344 (Prokaryotes > Bacteria > Betaproteobacteria > Burkholderia)
Genes are placed on KEGG's reference pathway by orthology. The organism may not use every step.

Reaction sequence 1 (genes listed for only part of it):
1. Phenylacetic acid => Phenylacetyl-CoA. ATP + Phenylacetic acid + CoA <=> AMP + Diphosphate + Phenylacetyl-CoA (R02539, EC 6.2.1.30). Catalysed by phenylacetate-CoA ligase: paaF (DM55_4120).
2. Phenylacetyl-CoA => 2-(1,2-Epoxy-1,2-dihydrophenyl)acetyl-CoA. Phenylacetyl-CoA + Oxygen + NADPH + H+ <=> 2-(1,2-Epoxy-1,2-dihydrophenyl)acetyl-CoA + H2O + NADP+ (R09838, EC 1.14.13.149). Catalysed by ring-1,2-phenylacetyl-CoA epoxidase subunit PaaA: DM55_1358; ring-1,2-phenylacetyl-CoA epoxidase subunit PaaB: DM55_1359; ring-1,2-phenylacetyl-CoA epoxidase subunit PaaC: DM55_1360; ring-1,2-phenylacetyl-CoA epoxidase subunit PaaD: DM55_1361; ring-1,2-phenylacetyl-CoA epoxidase subunit PaaE: DM55_1362.
3. 2-(1,2-Epoxy-1,2-dihydrophenyl)acetyl-CoA <=> 2-Oxepin-2(3H)-ylideneacetyl-CoA (R09837, EC 5.3.3.18). Catalysed by 2-(1,2-epoxy-1,2-dihydrophenyl)acetyl-CoA isomerase: paaB (DM55_4122).
4. 2-Oxepin-2(3H)-ylideneacetyl-CoA => 3-Oxo-5,6-dehydrosuberyl-CoA semialdehyde. Reaction R09836. No gene is listed for this step.
5. 3-Oxo-5,6-dehydrosuberyl-CoA semialdehyde => 3-Oxo-5,6-dehydrosuberyl-CoA. Reaction R09820. No gene is listed for this step.
6. 3-Oxo-5,6-dehydrosuberyl-CoA => 5-Carboxy-2-pentenoyl-CoA. 3-Oxo-5,6-dehydrosuberyl-CoA + CoA <=> 5-Carboxy-2-pentenoyl-CoA + Acetyl-CoA (R09839, EC 2.3.1.223). Catalysed by 2-(1,2-epoxy-1,2-dihydrophenyl)acetyl-CoA isomerase: paaB.
7. 5-Carboxy-2-pentenoyl-CoA => (3S)-3-Hydroxyadipyl-CoA. 5-Carboxy-2-pentenoyl-CoA + H2O <=> (3S)-3-Hydroxyadipyl-CoA (R06942, EC 4.2.1.17). Catalysed by enoyl-CoA hydratase: DM55_4125.
8. (3S)-3-Hydroxyadipyl-CoA => 3-Oxoadipyl-CoA. Reaction R06941. No gene is listed for this step.
9. 3-Oxoadipyl-CoA => Succinyl-CoA. Reaction R00829. No gene is listed for this step.

Further reactions:
  trans-Cinnamate => cis-3-(3-Carboxyethenyl)-3,5-cyclohexadiene-1,2-diol. trans-Cinnamate + Oxygen + NADH + H+ <=> cis-3-(3-Carboxyethenyl)-3,5-cyclohexadiene-1,2-diol + NAD+ (R06783, EC 1.14.12.19). Catalysed by 3-phenylpropionate/trans-cinnamate dioxygenase ferredoxin reductase component: DM55_4196; 3-phenylpropionate/trans-cinnamate dioxygenase ferredoxin component: DM55_4184.
  trans-3-Hydroxycinnamate => trans-2,3-Dihydroxycinnamate. trans-3-Hydroxycinnamate + Oxygen + NADH + H+ <=> trans-2,3-Dihydroxycinnamate + H2O + NAD+ (R06787, EC 1.14.13.127). Catalysed by 3-(3-hydroxy-phenyl)propionate hydroxylase: DM55_2396.
  3-(3-Hydroxyphenyl)propanoic acid => 3-(2,3-Dihydroxyphenyl)propanoate. 3-(3-Hydroxyphenyl)propanoic acid + Oxygen + NADH + H+ <=> 3-(2,3-Dihydroxyphenyl)propanoate + H2O + NAD+ (R06786, EC 1.14.13.127). Catalysed by 3-(3-hydroxy-phenyl)propionate hydroxylase: DM55_2396.
  Phenylpropanoate => cis-3-(Carboxy-ethyl)-3,5-cyclo-hexadiene-1,2-diol. Phenylpropanoate + Oxygen + NADH + H+ <=> cis-3-(Carboxy-ethyl)-3,5-cyclo-hexadiene-1,2-diol + NAD+ (R06782, EC 1.14.12.19). Catalysed by 3-phenylpropionate/trans-cinnamate dioxygenase ferredoxin reductase component: DM55_4196; 3-phenylpropionate/trans-cinnamate dioxygenase ferredoxin component: DM55_4184.
  Phenylacetyl-CoA => Phenylacetic acid. Phenylacetyl-CoA + H2O <=> Phenylacetic acid + CoA (R09840, EC 3.1.2.-). Catalysed by acyl-CoA thioesterase: paaD (DM55_4121).
  Phenylpyruvate <=> L-Phenylalanine. L-Phenylalanine + 2-Oxoglutarate <=> Phenylpyruvate + L-Glutamate (R00694, EC 2.6.1.57, 2.6.1.9). Catalysed by histidinol-phosphate aminotransferase: hisC (DM55_1072), hisC (DM55_1231); aromatic-amino-acid transaminase: DM55_4139, tyrB (DM55_4765).
  D-Phenylalanine => Phenylpyruvate. D-Phenylalanine + H2O + Quinone <=> Phenylpyruvate + Ammonia + Hydroquinone (R01374, EC 1.4.5.1). Catalysed by D-amino-acid dehydrogenase: DM55_1852, DM55_3856.
  Phenylpyruvate => 2-Hydroxyphenylacetate. Phenylpyruvate + Oxygen <=> 2-Hydroxyphenylacetate + CO2 (R01372, EC 1.13.11.27). Catalysed by 4-hydroxyphenylpyruvate dioxygenase: hppD (DM55_1367).
  Phenylacetaldehyde <=> Phenylacetic acid. Phenylacetaldehyde + NAD+ + H2O <=> Phenylacetic acid + NADH + H+ (R02536, EC 1.2.1.39). Catalysed by phenylacetaldehyde dehydrogenase: DM55_1186, feaB (DM55_4158).
  D-Phenylalanine <=> Phenylpyruvate. D-Phenylalanine + 2-Oxoglutarate <=> Phenylpyruvate + D-Glutamate (R01582, EC 2.6.1.21). Catalysed by D-alanine transaminase: DM55_782.
  2-Phenylacetamide => Phenylacetic acid. 2-Phenylacetamide + H2O <=> Phenylacetic acid + Ammonia (R02540, EC 3.5.1.4). Catalysed by amidase: DM55_2574, DM55_3749, DM55_4202, DM55_878.
  L-Phenylalanine => N-Acetyl-L-phenylalanine. Acetyl-CoA + L-Phenylalanine <=> CoA + N-Acetyl-L-phenylalanine (R00693, EC 2.3.1.53). Catalysed by L-phenylalanine/L-methionine N-acetyltransferase: DM55_3746, DM55_3747.
  L-Phenylalanine => 2-Phenylacetamide. L-Phenylalanine + Oxygen <=> 2-Phenylacetamide + CO2 (R00698, EC 1.11.1.21). Catalysed by catalase-peroxidase: katG (DM55_1395).
  L-Phenylalanine => L-Tyrosine. Tetrahydrobiopterin + L-Phenylalanine + Oxygen <=> Dihydrobiopterin + L-Tyrosine + H2O (R01795, EC 1.14.16.1). Catalysed by phenylalanine-4-hydroxylase: phhA (DM55_963).

Name of this pathway: Phenylalanine metabolism - Burkholderia mallei 23344
KEGG pathway bmal00360
Class: Metabolism > Amino acid metabolism
